One subsystem of Path2Models BMID000000142424, a genome-scale metabolic model of Nitrososphaera gargensis (strain Ga9.2): 6 reactions and 5 genes.
The model assigns no subsystems; reactions are grouped by the KEGG pathway of their KEGG reaction, so a group may be only a fragment of its pathway. Arrows are two-way because the pipeline did not curate directions.

1. L-cysteine:[ThiI] sulfurtransferase, EC 2.8.1.7
   L-cysteine zwitterion + [Enzyme]-cysteine <=> L-alanine zwitterion + [Enzyme]-S-sulfanylcysteine  (intracellular)
   Genes: NGAR_RS00915 or NGAR_RS04955
   KEGG R07460

2. ATP:4-amino-2-methyl-5-phosphomethylpyrimidine phosphotransferase, EC 2.7.4.7
   2-Methyl-4-amino-5-hydroxymethylpyrimidine diphosphate + ADP <=> ATP + 4-amino-2-methyl-5-phosphonatomethylpyrimidine(2-)  (intracellular)
   Genes: thiD
   KEGG R04509

3. ATP:4-amino-5-hydroxymethyl-2-methylpyrimidine 5-phosphotransferase, EC 2.7.1.49
   H(+) + ADP + 4-amino-2-methyl-5-phosphonatomethylpyrimidine(2-) <=> ATP + 4-amino-5-hydroxymethyl-2-methylpyrimidine  (intracellular)
   Genes: thiD
   KEGG R03471

4. R03472
   4-amino-5-hydroxymethyl-2-methylpyrimidine <=> 5-amino-1-(5-phosphonato-D-ribosyl)imidazol-3-ium  (intracellular)
   Genes: thiC or thiC
   KEGG R03472

5. ATP:thiamin-phosphate phosphotransferase, EC 2.7.4.16
   ATP + thiamine(1+) monophosphate(2-) <=> ADP + Thiamine diphosphate  (intracellular)
   Genes: thiL
   KEGG R00617

6. Thiamin diphosphate phosphohydrolase, EC 3.6.1.15
   H2O + Thiamine diphosphate <=> H(+) + thiamine(1+) monophosphate(2-) + phosphate  (intracellular)
   Genes: thiL
   KEGG R00615

Subsystem: Thiamine metabolism